One subsystem of EMBL GEMs Pseudomonas mendocina ymp, a genome-scale metabolic model of Pseudomonas mendocina ymp: 16 reactions and 10 genes.
The model file names no subsystems; reactions are grouped by the subsystem or pathway that their identifiers have in BiGG, VMH, KEGG or MetaCyc, so a group may be only a fragment of its pathway.

- L-Lysine + O2 → CO2 + H+ + H2O + 5-Aminopentanamide in the cytosol. Lysine oxygenase (EC 1.13.12.2), no gene assigned.
- H2O + 5-Aminopentanamide → 5-Aminopentanoate + Ammonia in the cytosol. APENTAMAH (EC 3.5.1.30), encoded by WP_012020324.1.
- 2-Oxoglutarate + 5-Aminopentanoate ⇌ L-Glutamate + 5-Oxopentanoate in the cytosol. 5-aminopentanoate:2-oxoglutarate aminotransferase (EC 2.6.1.48), encoded by WP_003242299.1.
- L-Glutamate + 2 Oxoadipate ⇌ 2-Oxoglutarate + L 2 Aminoadipate in the cytosol. 2 aminoadipate transaminase (EC 2.6.1.39), no gene assigned.
- H2O + NAD+ + 5-Oxopentanoate → 2 H+ + NADH + Glutarate in the cytosol. Glutarate-semialdehyde:NAD+ oxidoreductase (EC 1.2.1.20), encoded by WP_003245585.1 or WP_003246878.1 or WP_011920536.1.
- ATP + CoA + Glutarate → ADP + Phosphate + Glutaryl-CoA in the cytosol. Glutaryl-CoA synthetase (EC 6.2.1.6), encoded by WP_003240843.1.
- FAD + H+ + Glutaryl-CoA → Crotonoyl-CoA + CO2 + FADH2 in the cytosol. Glutaryl-CoA dehydrogenase (citosol) (EC 1.3.99.7), encoded by WP_012020182.1.
- L-Lysine ⇌ D-Lysine in the cytosol. Lysine racemase (EC 5.1.1.9), no gene assigned.
- Pyruvate + D-Lysine ⇌ D-Alanine + 6-Amino-2-oxohexanoate in the cytosol. D Lysinepyruvate aminotransferase, no gene assigned.
- 6-Amino-2-oxohexanoate ⇌ H2O + Delta1-Piperideine-2-carboxylate in the cytosol. PPD2CSPp spontaneous cyclization reaction, no gene assigned.
- H+ + NADPH + Delta1-Piperideine-2-carboxylate → NADP+ + L-Pipecolate in the cytosol. L PipecolateNADP 2 oxidoreductase (EC 1.5.1.21), no gene assigned.
- O2 + L-Pipecolate → H+ + Hydrogen peroxide + 2,3,4,5-Tetrahydropyridine-2-carboxylate in the cytosol. L Pipecolateoxygen 1 6 oxidoreductase (EC 1.5.3.7), encoded by WP_012019551.1.
- H+ + H2O + 2,3,4,5-Tetrahydropyridine-2-carboxylate ⇌ L 2 Aminoadipate 6 semialdehyde in the cytosol. AAPSAS (EC 1.2.1.31, 1.4.1.18), no gene assigned.
- H2O + NAD+ + L 2 Aminoadipate 6 semialdehyde → 2 H+ + NADH + L 2 Aminoadipate in the cytosol. L-aminoadipate-semialdehyde dehydrogenase (NADH) (EC 1.2.1.31), no gene assigned.
- H+ + 2 Oxoadipate + Lipoamide → CO2 + S-Glutaryldihydrolipoamide in the cytosol. 2 Oxoadipatelipoamde 2 oxidoreductase decarboxylating and acceptor succinylating (EC 1.2.4.2), encoded by WP_003240846.1.
- CoA + S-Glutaryldihydrolipoamide → Dihydrolipoamide + Glutaryl-CoA in the cytosol. Glutaryl CoAdihydrolipoamide S succinyltransferase (EC 2.3.1.61), encoded by WP_012018794.1.

Genes: WP_012020324.1, WP_003242299.1, WP_003240843.1, WP_012018794.1, WP_012020182.1, WP_012019551.1, WP_003240846.1, WP_003245585.1, WP_003246878.1, WP_011920536.1

Subsystem: Lysine metabolism